cellulose degradation II (fungi) in an organism or community that the file does not name
Subsystem of Leptolyngbya_sp.O-77 (paromita98/RECONSTRUCTION-OF-GENOME-SCALE-METABOLIC-MODEL), a genome-scale metabolic model of an organism or community that the file does not name. It holds 17 reactions and 2 genes.

reaction | equation | compartment | EC | gene rule | PMID
cellobiose glucohydrolase | H2O + CELB → 2 beta-D-Glucose | cytosol | 3.2.1.21 | NZ_AP017367_1_1322007_1323359 | -
cellobiose glucohydrolase | H2O + CELB → 2 D-Glucose | cytosol | 3.2.1.21 | NZ_AP017367_1_1322007_1323359 | -
beta-glucosidase (methyl-alpha-D-glucoside) | H2O + alpha-Methyl-D-glucoside ⇌ D-Glucose + Methanol | cytosol | 3.2.1.21 | NZ_AP017367_1_1322007_1323359 | -
beta-glucosidase | H2O + beta-Methylglucoside ⇌ D-Glucose + Methanol | cytosol | 3.2.1.21 | NZ_AP017367_1_1322007_1323359 | -
beta-D-Glucosyl-2-coumarinate glucohydrolase | H2O + beta-D-Glucosyl-2-coumarinate → D-Glucose + 2-Coumarinate | cytosol | 3.2.1.21 | NZ_AP017367_1_1322007_1323359 | -
D-Glucoside glucohydrolase | H2O + D-Glucoside → D-Glucose + ROH | cytosol | 3.2.1.21 | NZ_AP017367_1_1322007_1323359 | -
Cyanoglycoside glucohydrolase | H2O + Cyanoglycoside → D-Glucose + Cyanohydrin | cytosol | 3.2.1.21 | NZ_AP017367_1_1322007_1323359 | -
cellobiose glucohydrolase | H2O + beta-Cellobiose → 2 beta-D-Glucose | cytosol | 3.2.1.21 | NZ_AP017367_1_1322007_1323359 | -
cellobiose glucohydrolase | H2O + alpha-Cellobiose → 2 ALPHA-D-GLUCOSE | cytosol | 3.2.1.21 | NZ_AP017367_1_1322007_1323359 | -
Cyanoglycoside glucohydrolase | H2O + Cyanoglycoside → beta-D-Glucose + Cyanohydrin | cytosol | 3.2.1.21 | NZ_AP017367_1_1322007_1323359 | -
Cyanoglycoside glucohydrolase | H2O + Cyanoglycoside → Cyanohydrin + ALPHA-D-GLUCOSE | cytosol | 3.2.1.21 | NZ_AP017367_1_1322007_1323359 | -
beta-D-Glucosyl-2-coumarinate glucohydrolase | H2O + beta-D-Glucosyl-2-coumarinate → beta-D-Glucose + 2-Coumarinate | cytosol | 3.2.1.21 | NZ_AP017367_1_1322007_1323359 | -
beta-D-Glucosyl-2-coumarinate glucohydrolase | H2O + beta-D-Glucosyl-2-coumarinate → 2-Coumarinate + ALPHA-D-GLUCOSE | cytosol | 3.2.1.21 | NZ_AP017367_1_1322007_1323359 | -
1,4-beta-D-Glucan glucohydrolase | H2O + Cellulose → beta-D-Glucose | cytosol | 3.2.1.21 | NZ_AP017367_1_1322007_1323359 | -
Exo-cellulase | H2O + 4 Cellulose → Cellotetraose | extracellular space | 3.2.1.4 | NZ_AP017367_1_3238963_3240099 | -
Exo-cellobiohydrolase | H2O + Cellotetraose → 2 CELB | extracellular space | 3.2.1.91 | NZ_AP017367_1_1322007_1323359 | -
Extracellular cellulose degradation | 499 H2O + Cellulose-e0 → 500 D-Glucose | extracellular space | 3.2.1.21 | NZ_AP017367_1_1322007_1323359 | -